# Biosynthesis of secondary metabolites - Mycolicibacterium grossiae (part 2 of 3)
KEGG pathway mgro01110
Organism: Mycolicibacterium grossiae (Prokaryotes > Bacteria > Actinomycetota > Mycolicibacterium)
Derived from the reference map by orthology, which does not show that the pathway is active here.
Only part of this genome's gene assignments is listed here.

[Trehalose biosynthesis, D-glucose-1P => trehalose (module M00565, partly present)]
(5) Maltodextrin <=> 1-alpha-D-[(1->4)-alpha-D-Glucosyl](n-1)-alpha-D-glucopyranoside (R01824, EC 5.4.99.15). Catalysed by (1->4)-alpha-D-glucan 1-alpha-D-glucosylmutase: treY (FZ046_18725).
(6) 1-alpha-D-[(1->4)-alpha-D-Glucosyl](n-1)-alpha-D-glucopyranoside <=> alpha,alpha-Trehalose. 1-alpha-D-[(1->4)-alpha-D-Glucosyl](n-1)-alpha-D-glucopyranoside + H2O <=> alpha,alpha-Trehalose + Maltodextrin (R11256, EC 3.2.1.141). Catalysed by maltooligosyltrehalose trehalohydrolase: treZ (FZ046_18720).

[Pantothenate biosynthesis, valine/L-aspartate => pantothenate (module M00119, partly present)]
(1) L-Valine <=> 3-Methyl-2-oxobutanoic acid. Reaction R01214 (FZ046_08400, FZ046_22325), as in step 5 of module M00019.
(2) 3-Methyl-2-oxobutanoic acid <=> 2-Dehydropantoate. 5,10-Methylenetetrahydrofolate + 3-Methyl-2-oxobutanoic acid + H2O <=> Tetrahydrofolate + 2-Dehydropantoate (R01226, EC 2.1.2.11). Catalysed by 3-methyl-2-oxobutanoate hydroxymethyltransferase: panB (FZ046_22440).
(3) 2-Dehydropantoate <=> (R)-Pantoate. Reaction R02472.
(4) New starting compound: L-Aspartate <=> beta-Alanine. L-Aspartate <=> beta-Alanine + CO2 (R00489, EC 4.1.1.11, 4.1.1.15). Catalysed by aspartate 1-decarboxylase: FZ046_03155; glutamate decarboxylase: FZ046_11850.
(5) (R)-Pantoate + beta-Alanine <=> Pantothenate. ATP + (R)-Pantoate + beta-Alanine <=> AMP + Diphosphate + Pantothenate (R02473, EC 6.3.2.1). Catalysed by pantoate--beta-alanine ligase: FZ046_03160.

[Phenylalanine biosynthesis, chorismate => phenylpyruvate => phenylalanine (module M00024, partly present)]
(1) Chorismate <=> Prephenate (R01715, EC 5.4.99.5). Catalysed by chorismate mutase: FZ046_00595, FZ046_00625.
(2) Prephenate <=> Phenylpyruvate. Prephenate <=> Phenylpyruvate + H2O + CO2 (R01373, EC 4.2.1.51). Catalysed by prephenate dehydratase: pheA (FZ046_04680).
(3) Phenylpyruvate <=> L-Phenylalanine. L-Phenylalanine + 2-Oxoglutarate <=> Phenylpyruvate + L-Glutamate (R00694, EC 2.6.1.9). Catalysed by histidinol-phosphate aminotransferase: FZ046_04405, FZ046_18825.

[Zeaxanthin biosynthesis, lycopene => beta-carotene => zeaxanthin (module M01045, partly present)]
(1) Lycopene <=> gamma-Carotene (R05341, EC 5.5.1.19). Catalysed by lycopene beta-cyclase: FZ046_06885.
(2) gamma-Carotene <=> beta-Carotene (R03824, EC 5.5.1.19). Catalysed by lycopene beta-cyclase: FZ046_06885.
(3) beta-Carotene <=> beta-Cryptoxanthin. Reaction R07558.
(4) beta-Cryptoxanthin <=> Zeaxanthin. Reaction R07559.

[Further reactions]
* Obtusifoliol <=> 4alpha-Methyl-5alpha-ergosta-8,14,24(28)-trien-3beta-ol. Obtusifoliol + 3 [Reduced NADPH---hemoprotein reductase] + 3 Oxygen <=> 4alpha-Methyl-5alpha-ergosta-8,14,24(28)-trien-3beta-ol + Formate + 3 [Oxidized NADPH---hemoprotein reductase] + 4 H2O (R05731, EC 1.14.14.154). Catalysed by sterol 14alpha-demethylase: FZ046_02245.
* Lanosterol <=> 4,4-Dimethyl-5alpha-cholesta-8,14,24-trien-3beta-ol. Lanosterol + 3 [Reduced NADPH---hemoprotein reductase] + 3 Oxygen <=> 4,4-Dimethyl-5alpha-cholesta-8,14,24-trien-3beta-ol + Formate + 3 [Oxidized NADPH---hemoprotein reductase] + 4 H2O (R05640, EC 1.14.14.154). Catalysed by sterol 14alpha-demethylase: FZ046_02245.
* OPC8-CoA <=> trans-2-Enoyl-OPC8-CoA. OPC8-CoA + FAD <=> trans-2-Enoyl-OPC8-CoA + FADH2 (R07888, EC 1.3.3.6). Catalysed by acyl-CoA oxidase: FZ046_22955.
* 3-Oxo-OPC8-CoA <=> OPC6-CoA. OPC6-CoA + Acetyl-CoA <=> CoA + 3-Oxo-OPC8-CoA (R07891, EC 2.3.1.16). Catalysed by acetyl-CoA acyltransferase: FZ046_02790, FZ046_02855, FZ046_17920, FZ046_24475, FZ046_26265, FZ046_26655.
* OPC6-CoA <=> trans-2-Enoyl-OPC6-CoA. OPC6-CoA + FAD <=> trans-2-Enoyl-OPC6-CoA + FADH2 (R07892, EC 1.3.3.6). Catalysed by acyl-CoA oxidase: FZ046_22955.
* 3-Oxo-OPC6-CoA <=> OPC4-CoA. OPC4-CoA + Acetyl-CoA <=> CoA + 3-Oxo-OPC6-CoA (R07895, EC 2.3.1.16). Catalysed by acetyl-CoA acyltransferase: FZ046_02790, FZ046_02855, FZ046_17920, FZ046_24475, FZ046_26265, FZ046_26655.
* OPC4-CoA <=> trans-2-Enoyl-OPC4-CoA. OPC4-CoA + FAD <=> trans-2-Enoyl-OPC4-CoA + FADH2 (R07896, EC 1.3.3.6). Catalysed by acyl-CoA oxidase: FZ046_22955.
* 3-Oxo-OPC4-CoA <=> (+)-7-Isojasmonic acid CoA. (+)-7-Isojasmonic acid CoA + Acetyl-CoA <=> CoA + 3-Oxo-OPC4-CoA (R07899, EC 2.3.1.16). Catalysed by acetyl-CoA acyltransferase: FZ046_02790, FZ046_02855, FZ046_17920, FZ046_24475, FZ046_26265, FZ046_26655.
* Acetyl-CoA <=> Acetoacetyl-CoA. 2 Acetyl-CoA <=> CoA + Acetoacetyl-CoA (R00238, EC 2.3.1.16, 2.3.1.9). Catalysed by acetyl-CoA C-acetyltransferase: FZ046_00555, FZ046_01745, FZ046_02545, FZ046_02790, FZ046_02855, FZ046_08020, FZ046_10350, FZ046_15170, FZ046_15200, FZ046_20000, FZ046_24170, FZ046_24995, FZ046_26570; acetyl-CoA acyltransferase: FZ046_02790, FZ046_02855, FZ046_17920, FZ046_24475, FZ046_26265, FZ046_26655.
* 2-Phosphoglycolate <=> Glycolate. 2-Phosphoglycolate + H2O <=> Glycolate + Orthophosphate (R01334, EC 3.1.3.18). Catalysed by phosphoglycolate phosphatase: FZ046_22585.
* Glycolate + Oxygen <=> Glyoxylate + Hydrogen peroxide (R00475, EC 1.1.3.15). Catalysed by glycolate dehydrogenase FAD-linked subunit: FZ046_25650.
* Hydrogen peroxide <=> Oxygen. 2 Hydrogen peroxide <=> Oxygen + 2 H2O (R00009, EC 1.11.1.6). Catalysed by catalase: FZ046_03820, FZ046_12825, FZ046_21005.
* Glycine <=> L-Serine. 5,10-Methylenetetrahydrofolate + Glycine + H2O <=> Tetrahydrofolate + L-Serine (R00945, EC 2.1.2.1). Catalysed by glycine hydroxymethyltransferase: FZ046_26460.
* Glycine <=> Ammonia. Glycine + Tetrahydrofolate + NAD+ <=> 5,10-Methylenetetrahydrofolate + Ammonia + CO2 + NADH + H+ (R01221, EC 1.4.1.27). Catalysed by glycine cleavage system P protein (glycine dehydrogenase): gcvP (FZ046_19865); dihydrolipoyl dehydrogenase: lpdA (FZ046_09495); glycine cleavage system T protein (aminomethyltransferase): gcvT (FZ046_22330); glycine cleavage system H protein: gcvH (FZ046_19840).
* 2-Methoxy-6-all-trans-polyprenyl-1,4-benzoquinol <=> 5-Methoxy-2-methyl-3-(all-trans-polyprenyl)benzene-1,4-diol. S-Adenosyl-L-methionine + 2-Methoxy-6-all-trans-polyprenyl-1,4-benzoquinol <=> S-Adenosyl-L-homocysteine + 5-Methoxy-2-methyl-3-(all-trans-polyprenyl)benzene-1,4-diol (R09737, EC 2.1.1.201). Catalysed by demethylmenaquinone methyltransferase / 2-methoxy-6-polyprenyl-1,4-benzoquinol methylase: FZ046_10220.
* D-Fructose 6-phosphate <=> D-Mannose 6-phosphate. D-Mannose 6-phosphate <=> D-Fructose 6-phosphate (R00772, EC 5.3.1.8). Catalysed by mannose-6-phosphate isomerase: manA (FZ046_13225).
* D-Mannose 6-phosphate <=> D-Mannose 1-phosphate (R01818, EC 5.4.2.8). Catalysed by phosphomannomutase: FZ046_12350, FZ046_13215.
* D-Mannose 1-phosphate <=> GDP-mannose. GTP + D-Mannose 1-phosphate <=> Diphosphate + GDP-mannose (R00885, EC 2.7.7.13). Catalysed by mannose-1-phosphate guanylyltransferase: FZ046_13175.
* Indoleglycerol phosphate <=> Indole. Indoleglycerol phosphate <=> Indole + D-Glyceraldehyde 3-phosphate (R02340, EC 4.2.1.20). Catalysed by tryptophan synthase alpha chain: FZ046_18895; tryptophan synthase beta chain: trpB.
* L-Methionine <=> S-Adenosyl-L-methionine. Orthophosphate + Diphosphate + S-Adenosyl-L-methionine <=> ATP + L-Methionine + H2O (R00177, EC 2.5.1.6). Catalysed by S-adenosylmethionine synthetase: FZ046_18150.
* L-4-Hydroxyphenylglycine + L-Arginine + L-Serine <=> Nocardicin G. 5 ATP + 3 L-4-Hydroxyphenylglycine + L-Arginine + L-Serine + H2O <=> 5 AMP + 5 Diphosphate + Nocardicin G + L-4-Hydroxyphenylglycyl-L-arginine (R10880). Catalysed by MbtH protein: FZ046_23090.
* delta-Carotene <=> alpha-Carotene (R06962, EC 5.5.1.19). Catalysed by lycopene beta-cyclase: FZ046_06885.
* Malonyl-CoA <=> 6-Methylsalicylate. Acetyl-CoA + 3 Malonyl-CoA + NADPH + H+ <=> 6-Methylsalicylate + 4 CoA + 3 CO2 + NADP+ + H2O (R07253, EC 2.3.1.165). Catalysed by 6-methylsalicylic acid synthase: FZ046_23135.
* Fe-coproporphyrin III <=> Heme. Fe-coproporphyrin III + 2 Hydrogen peroxide <=> Heme + 2 CO2 + 4 H2O (R11522, EC 1.3.98.5). Catalysed by hydrogen peroxide-dependent heme synthase: FZ046_17265.
* L-Arogenate <=> L-Phenylalanine. L-Arogenate <=> L-Phenylalanine + H2O + CO2 (R00691, EC 4.2.1.51). Catalysed by prephenate dehydratase: pheA.
* O-Acetyl-L-serine + Hydrogen sulfide <=> L-Cysteine. O-Acetyl-L-serine + Hydrogen sulfide <=> L-Cysteine + Acetate (R00897, EC 2.5.1.47). Catalysed by cysteine synthase: FZ046_03560.
* Lanosterol <=> 4,4-Dimethyl-5alpha-cholesta-8,14,24-trien-3beta-ol. Lanosterol + 6 Reduced ferredoxin + 6 H+ + 3 Oxygen <=> 4,4-Dimethyl-5alpha-cholesta-8,14,24-trien-3beta-ol + Formate + 6 Oxidized ferredoxin + 4 H2O (R12323, EC 1.14.15.36). Catalysed by sterol 14alpha-demethylase: FZ046_02245.
* Acyl-carrier protein + Malonyl-CoA <=> Malonyl-[acyl-carrier protein]. Malonyl-CoA + Acyl-carrier protein <=> CoA + Malonyl-[acyl-carrier protein] (R01626, EC 2.3.1.39). Catalysed by [acyl-carrier-protein] S-malonyltransferase: FZ046_22635.
* Links Long-chain acyl-[acyl-carrier protein] + Malonyl-[acyl-carrier protein] and Acyl-carrier protein + Long-chain 3-oxoacyl-[acyl-carrier protein]. Long-chain acyl-[acyl-carrier protein] + Malonyl-[acyl-carrier protein] <=> Long-chain 3-oxoacyl-[acyl-carrier protein] + CO2 + Acyl-carrier protein (R13258, EC 2.3.1.293). Catalysed by meromycolic acid 3-oxoacyl-[acyl-carrier protein] synthase I: FZ046_00350, FZ046_10765, FZ046_22645.
* Links Very-long-chain acyl-[acyl-carrier protein] + Malonyl-[acyl-carrier protein] and Acyl-carrier protein + Very-long-chain 3-oxoacyl-[acyl-carrier protein]. Very-long-chain acyl-[acyl-carrier protein] + Malonyl-[acyl-carrier protein] <=> Very-long-chain 3-oxoacyl-[acyl-carrier protein] + CO2 + Acyl-carrier protein (R13262, EC 2.3.1.293). Catalysed by meromycolic acid 3-oxoacyl-[acyl-carrier protein] synthase I: FZ046_00350, FZ046_10765, FZ046_22645.
* Ultra-long-chain mono-unsaturated acyl-[acyl-carrier protein] + Malonyl-[acyl-carrier protein] <=> Ultra-long-chain mono-unsaturated 3-oxo-fatty acyl-[acyl-carrier protein]. Ultra-long-chain mono-unsaturated acyl-[acyl-carrier protein] + Malonyl-[acyl-carrier protein] <=> Ultra-long-chain mono-unsaturated 3-oxo-fatty acyl-[acyl-carrier protein] + CO2 + Acyl-carrier protein (R13266, EC 2.3.1.293). Catalysed by meromycolic acid 3-oxoacyl-[acyl-carrier protein] synthase I: FZ046_00350, FZ046_10765, FZ046_22645.
* Ultra-long-chain mono-unsaturated 3-oxo-fatty acyl-[acyl-carrier protein] <=> Ultra-long-chain mono-unsaturated (3R)-3-hydroxyacyl-[acyl-carrier protein]. Ultra-long-chain mono-unsaturated (3R)-3-hydroxyacyl-[acyl-carrier protein] + NADP+ <=> Ultra-long-chain mono-unsaturated 3-oxo-fatty acyl-[acyl-carrier protein] + NADPH + H+ (R13267, EC 1.1.1.-). Catalysed by meromycolic acid 3-oxoacyl-[acyl-carrier protein] reductase: FZ046_18510.
* Ultra-long-chain mono-unsaturated (3R)-3-hydroxyacyl-[acyl-carrier protein] <=> Ultra-long-chain mono-unsaturated trans-2-enoyl-[acyl-carrier protein]. Ultra-long-chain mono-unsaturated (3R)-3-hydroxyacyl-[acyl-carrier protein] <=> Ultra-long-chain mono-unsaturated trans-2-enoyl-[acyl-carrier protein] + H2O (R13268, EC 4.2.1.-). Catalysed by meromycolic acid (3R)-3-hydroxyacyl-[acyl-carrier protein] dehydratase HadA: hadA (FZ046_10985); meromycolic acid (3R)-3-hydroxyacyl-[acyl-carrier protein] dehydratase HadB: hadB (FZ046_10990); meromycolic acid (3R)-3-hydroxyacyl-[acyl-carrier protein] dehydratase HadAB: FZ046_07210.
* Ultra-long-chain mono-unsaturated trans-2-enoyl-[acyl-carrier protein] <=> Ultra-long-chain mono-unsaturated acyl-[acyl-carrier protein]. Ultra-long-chain mono-unsaturated acyl-[acyl-carrier protein] + NAD+ <=> Ultra-long-chain mono-unsaturated trans-2-enoyl-[acyl-carrier protein] + NADH + H+ (R13269, EC 1.3.1.118). Catalysed by meromycolic acid enoyl-[acyl-carrier protein] reductase: fabI (FZ046_18515).
* Ultra-long-chain di-unsaturated acyl-[acyl-carrier protein] + Malonyl-[acyl-carrier protein] <=> Ultra-long-chain di-unsaturated 3-oxo-fatty acyl-[acyl-carrier protein]. Ultra-long-chain di-unsaturated acyl-[acyl-carrier protein] + Malonyl-[acyl-carrier protein] <=> Ultra-long-chain di-unsaturated 3-oxo-fatty acyl-[acyl-carrier protein] + CO2 + Acyl-carrier protein (R13270, EC 2.3.1.294). Catalysed by meromycolic acid 3-oxoacyl-[acyl-carrier protein] synthase II: FZ046_22650.
* Ultra-long-chain di-unsaturated 3-oxo-fatty acyl-[acyl-carrier protein] <=> Ultra-long-chain di-unsaturated (3R)-3-hydroxyacyl-[acyl-carrier protein]. Ultra-long-chain di-unsaturated (3R)-3-hydroxyacyl-[acyl-carrier protein] + NADP+ <=> Ultra-long-chain di-unsaturated 3-oxo-fatty acyl-[acyl-carrier protein] + NADPH + H+ (R13271, EC 1.1.1.-). Catalysed by meromycolic acid 3-oxoacyl-[acyl-carrier protein] reductase: FZ046_18510.
* Ultra-long-chain di-unsaturated (3R)-3-hydroxyacyl-[acyl-carrier protein] <=> Ultra-long-chain di-unsaturated trans-2-enoyl-[acyl-carrier protein]. Ultra-long-chain di-unsaturated (3R)-3-hydroxyacyl-[acyl-carrier protein] <=> Ultra-long-chain di-unsaturated trans-2-enoyl-[acyl-carrier protein] + H2O (R13272, EC 4.2.1.-). Catalysed by meromycolic acid (3R)-3-hydroxyacyl-[acyl-carrier protein] dehydratase HadB: hadB; meromycolic acid (3R)-3-hydroxyacyl-[acyl-carrier protein] dehydratase HadC: hadC (FZ046_10995); meromycolic acid (3R)-3-hydroxyacyl-[acyl-carrier protein] dehydratase HadD: FZ046_09695.
* Ultra-long-chain di-unsaturated trans-2-enoyl-[acyl-carrier protein] <=> Ultra-long-chain di-unsaturated acyl-[acyl-carrier protein]. Ultra-long-chain di-unsaturated acyl-[acyl-carrier protein] + NAD+ <=> Ultra-long-chain di-unsaturated trans-2-enoyl-[acyl-carrier protein] + NADH + H+ (R13273, EC 1.3.1.118). Catalysed by meromycolic acid enoyl-[acyl-carrier protein] reductase: fabI.
* Acetyl-CoA <=> Malonyl-CoA. ATP + Acetyl-CoA + HCO3- <=> ADP + Orthophosphate + Malonyl-CoA (R00742, EC 6.4.1.2). Catalysed by acetyl-CoA carboxylase biotin carboxyl carrier protein: FZ046_13455; acetyl-CoA/propionyl-CoA/long-chain acyl-CoA carboxylase, biotin carboxylase, biotin carboxyl carrier protein: FZ046_12980; acetyl-CoA/propionyl-CoA carboxylase carboxyl transferase subunit: FZ046_22655.
* Acetaldehyde <=> Acetate. Acetaldehyde + NAD+ + H2O <=> Acetate + NADH + H+ (R00710, EC 1.2.1.3). Catalysed by aldehyde dehydrogenase (NAD+): FZ046_02225, FZ046_05590, FZ046_07960, FZ046_10785, FZ046_12870, FZ046_24185.
* Acetate <=> Acetyl-CoA. ATP + Acetate + CoA <=> AMP + Diphosphate + Acetyl-CoA (R00235, EC 6.2.1.1). Catalysed by acetyl-CoA synthetase: FZ046_01405, acs (FZ046_03470).
* Propanoyl-CoA + Acetyl-CoA <=> 2-Methylacetoacetyl-CoA. Propanoyl-CoA + Acetyl-CoA <=> CoA + 2-Methylacetoacetyl-CoA (R00927, EC 2.3.1.16). Catalysed by acetyl-CoA acyltransferase: FZ046_02790, FZ046_02855, FZ046_17920, FZ046_24475, FZ046_26265, FZ046_26655.
* cis-beta-D-Glucosyl-2-hydroxycinnamate <=> cis-2-Hydroxycinnamate. cis-beta-D-Glucosyl-2-hydroxycinnamate + H2O <=> cis-2-Hydroxycinnamate + D-Glucose (R04998, EC 3.2.1.21). Catalysed by beta-glucosidase: FZ046_04045.
* Acetaldehyde <=> Acetate. Acetaldehyde + NADP+ + H2O <=> Acetate + NADPH + H+ (R00711, EC 1.2.1.-). Catalysed by aldehyde dehydrogenase: FZ046_11750.
* Malonyl-CoA <=> Dodecanoyl-[acyl-carrier protein]. Malonyl-CoA + Acetyl-CoA <=> Dodecanoyl-[acyl-carrier protein] (R11671). Catalysed by 3-oxoacyl-[acyl-carrier protein] reductase: FZ046_02870, fabG (FZ046_04090), FZ046_06910, FZ046_07310, FZ046_08015, FZ046_08265, fabG (FZ046_15165), FZ046_24490; [acyl-carrier-protein] S-malonyltransferase: FZ046_22635.
* Pyruvate <=> Phosphoenolpyruvate. ATP + Pyruvate <=> ADP + Phosphoenolpyruvate (R00200, EC 2.7.1.40). Catalysed by pyruvate kinase: pyk (FZ046_18925).
* Pyruvate <=> Acetyl-CoA. Pyruvate + CoA + NAD+ <=> Acetyl-CoA + CO2 + NADH + H+ (R00209, EC 1.2.1.104). Catalysed by pyruvate dehydrogenase E1 component: FZ046_12665, aceE (FZ046_22625); dihydrolipoyl dehydrogenase: lpdA; pyruvate dehydrogenase E2 component (dihydrolipoyllysine-residue acetyltransferase): sucB (FZ046_22350).
* Pyruvate <=> Acetyl-CoA. 2 Reduced ferredoxin + Acetyl-CoA + CO2 + 2 H+ <=> 2 Oxidized ferredoxin + Pyruvate + CoA (R01196, EC 1.2.7.11). Catalysed by 2-oxoglutarate/2-oxoacid ferredoxin oxidoreductase subunit alpha: FZ046_23515; 2-oxoglutarate/2-oxoacid ferredoxin oxidoreductase subunit beta: FZ046_23510.
* Oxaloacetate <=> Phosphoenolpyruvate. GTP + Oxaloacetate <=> GDP + Phosphoenolpyruvate + CO2 (R00431, EC 4.1.1.32). Catalysed by phosphoenolpyruvate carboxykinase (GTP): FZ046_05735.
* Oxaloacetate <=> Phosphoenolpyruvate. ITP + Oxaloacetate <=> IDP + Phosphoenolpyruvate + CO2 (R00726, EC 4.1.1.32). Catalysed by phosphoenolpyruvate carboxykinase (GTP): FZ046_05735.
* Sinapyl alcohol <=> Syringyl lignin (R03919, EC 1.11.1.21). Catalysed by catalase-peroxidase: katG (FZ046_05340).
* Dopamine <=> 3,4-Dihydroxyphenylacetaldehyde. Dopamine + H2O + Oxygen <=> 3,4-Dihydroxyphenylacetaldehyde + Ammonia + Hydrogen peroxide (R04300, EC 1.4.3.21, 1.4.3.4). Catalysed by monoamine oxidase: FZ046_14405; primary-amine oxidase: FZ046_16305.
* L-Tyrosine <=> 3-(4-Hydroxyphenyl)pyruvate. L-Tyrosine + 2-Oxoglutarate <=> 3-(4-Hydroxyphenyl)pyruvate + L-Glutamate (R00734, EC 2.6.1.9). Catalysed by histidinol-phosphate aminotransferase: FZ046_04405, FZ046_18825.
* Coniferyl alcohol <=> Guaiacyl lignin (R02596, EC 1.11.1.21). Catalysed by catalase-peroxidase: katG.
* 4-Coumaryl alcohol <=> p-Hydroxyphenyl lignin (R04007, EC 1.11.1.21). Catalysed by catalase-peroxidase: katG.
* all-trans-Neurosporene <=> beta-Zeacarotene (R04801, EC 5.5.1.19). Catalysed by lycopene beta-cyclase: FZ046_06885.
* Isopentenyl diphosphate + Geranyl diphosphate <=> 2-cis,6-trans-Farnesyl diphosphate. Geranyl diphosphate + Isopentenyl diphosphate <=> 2-cis,6-trans-Farnesyl diphosphate + Diphosphate (R08528, EC 2.5.1.68). Catalysed by short-chain Z-isoprenyl diphosphate synthase: FZ046_26490.
* 2-cis,6-trans-Farnesyl diphosphate <=> trans,octacis-Decaprenyl diphosphate. 2-cis,6-trans-Farnesyl diphosphate + 7 Isopentenyl diphosphate <=> trans,octacis-Decaprenyl diphosphate + 7 Diphosphate (R09244, EC 2.5.1.86). Catalysed by trans,polycis-decaprenyl diphosphate synthase: FZ046_23020.
* Dimethylallyl diphosphate <=> tRNA containing 6-isopentenyladenosine. Dimethylallyl diphosphate + tRNA adenine <=> Diphosphate + tRNA containing 6-isopentenyladenosine (R01122, EC 2.5.1.75). Catalysed by tRNA dimethylallyltransferase: miaA (FZ046_17015).
* Dimethylallyl diphosphate <=> 1-Hydroxy-2-methyl-2-butenyl 4-diphosphate. Dimethylallyl diphosphate + 2 Oxidized ferredoxin + H2O <=> 1-Hydroxy-2-methyl-2-butenyl 4-diphosphate + 2 Reduced ferredoxin + 2 H+ (R08210, EC 1.17.7.4). Catalysed by 4-hydroxy-3-methylbut-2-en-1-yl diphosphate reductase: FZ046_26380.
* Menaquinone <=> Menaquinol. Menaquinone + H+ + NADH <=> Menaquinol + NAD+ (R02964, EC 1.6.5.2). Catalysed by NAD(P)H dehydrogenase (quinone): FZ046_07045.
* 2,3-Dihydroxybenzoate <=> Enterochelin. 6 ATP + 3 2,3-Dihydroxybenzoate + 3 L-Serine <=> Enterochelin + 6 AMP + 6 Diphosphate (R07644, EC 6.3.2.14). Catalysed by enterobactin synthetase component D / holo-[acyl-carrier protein] synthase: FZ046_16640.
* Phylloquinol <=> Phylloquinone. Phylloquinone + NADH + H+ <=> Phylloquinol + NAD+ (R03816, EC 1.6.5.2). Catalysed by NAD(P)H dehydrogenase (quinone): FZ046_07045.
* Diacetyl <=> (S)-Acetoin. Diacetyl + NADH + H+ <=> (S)-Acetoin + NAD+ (R09078, EC 1.1.1.304). Catalysed by meso-butanediol dehydrogenase / (S,S)-butanediol dehydrogenase / diacetyl reductase: FZ046_22745.
* L-Valine <=> 3-Methyl-2-oxobutanoic acid. L-Valine + Pyruvate <=> 3-Methyl-2-oxobutanoic acid + L-Alanine (R01215, EC 2.6.1.66). Catalysed by alanine-synthesizing transaminase: FZ046_08745.
* 2-Oxoglutarate <=> Succinyl-CoA. 2 Reduced ferredoxin + Succinyl-CoA + CO2 + 2 H+ <=> 2 Oxidized ferredoxin + 2-Oxoglutarate + CoA (R01197, EC 1.2.7.11, 1.2.7.3). Catalysed by 2-oxoglutarate/2-oxoacid ferredoxin oxidoreductase subunit alpha: FZ046_23515; 2-oxoglutarate/2-oxoacid ferredoxin oxidoreductase subunit beta: FZ046_23510.
* 2-Oxoglutarate <=> Succinyl-CoA. 2-Oxoglutarate + CoA + NAD+ <=> Succinyl-CoA + CO2 + NADH + H+ (R08549, EC 1.2.1.105). Catalysed by dihydrolipoyl dehydrogenase: lpdA; multifunctional 2-oxoglutarate metabolism enzyme: FZ046_25760.
* L-Glutamate <=> 2-Oxoglutarate. 2 L-Glutamate + NADP+ <=> L-Glutamine + 2-Oxoglutarate + NADPH + H+ (R00114, EC 1.4.1.13). Catalysed by glutamate synthase (NADPH) large chain: gltB (FZ046_04830), gltB (FZ046_18915); glutamate synthase (NADPH) small chain: FZ046_04825, FZ046_18920.
* L-Glutamate <=> L-Glutamyl 5-phosphate. ATP + L-Glutamate <=> ADP + L-Glutamyl 5-phosphate (R00239, EC 2.7.2.11). Catalysed by glutamate 5-kinase: FZ046_23425.
* L-Glutamate <=> N-Acetyl-L-glutamate. Acetyl-CoA + L-Glutamate <=> CoA + N-Acetyl-L-glutamate (R00259, EC 2.3.1.1). Catalysed by amino-acid N-acetyltransferase: FZ046_16920; glutamate N-acetyltransferase / amino-acid N-acetyltransferase: argJ (FZ046_19315); N-acetylglutamate synthase: FZ046_09290.
* N-Acetyl-L-glutamate <=> N-Acetyl-L-glutamate 5-phosphate. ATP + N-Acetyl-L-glutamate <=> ADP + N-Acetyl-L-glutamate 5-phosphate (R02649, EC 2.7.2.8). Catalysed by acetylglutamate kinase: argB (FZ046_19320).
* Uroporphyrinogen I <=> Coproporphyrinogen I. Uroporphyrinogen I <=> Coproporphyrinogen I + 4 CO2 (R04972, EC 4.1.1.37). Catalysed by uroporphyrinogen decarboxylase: hemE.
* Coproporphyrinogen III <=> Coproporphyrin III. Coproporphyrinogen III + 3 Oxygen <=> Coproporphyrin III + 3 Hydrogen peroxide (R04178, EC 1.3.3.15). Catalysed by protoporphyrinogen/coproporphyrinogen III oxidase: FZ046_17260.
* Protoporphyrin <=> Magnesium protoporphyrin. ATP + Protoporphyrin + Magnesium cation + H2O <=> ADP + Orthophosphate + Magnesium protoporphyrin + 2 H+ (R03877, EC 6.6.1.1). Catalysed by magnesium chelatase subunit D: FZ046_14340; magnesium chelatase subunit I: FZ046_00520.
* Heme <=> Heme O. Heme + H2O + trans,trans-Farnesyl diphosphate <=> Heme O + Diphosphate (R07411, EC 2.5.1.141). Catalysed by heme o synthase: FZ046_18350.
* Heme O <=> Heme A. Heme O + H2O + 2 Acceptor <=> Heme A + 2 Reduced acceptor (R07412, EC 1.17.99.9). Catalysed by heme a synthase: FZ046_18370.
* Heme <=> Biliverdin-IX-delta. Heme + 3 Reduced acceptor + 3 Oxygen <=> Biliverdin-IX-delta + CO + Fe2+ + 3 Acceptor + 3 H2O (R11816, EC 1.14.99.58). Catalysed by heme oxygenase (biliverdin-IX-beta and delta-forming): FZ046_05005.
* 3-Phospho-D-glycerate <=> 3-Phospho-D-glyceroyl phosphate. ATP + 3-Phospho-D-glycerate <=> ADP + 3-Phospho-D-glyceroyl phosphate (R01512, EC 2.7.2.3). Catalysed by phosphoglycerate kinase: FZ046_18300.
* 3-Phospho-D-glycerate <=> 3-Phosphonooxypyruvate. 3-Phospho-D-glycerate + NAD+ <=> 3-Phosphonooxypyruvate + NADH + H+ (R01513, EC 1.1.1.95). Catalysed by D-3-phosphoglycerate dehydrogenase / 2-oxoglutarate reductase: FZ046_10730, FZ046_15730.
* L-Serine <=> Pyruvate. L-Serine <=> Pyruvate + Ammonia (R00220, EC 4.3.1.17, 4.3.1.19). Catalysed by L-serine dehydratase: FZ046_10295; threonine dehydratase: ilvA (FZ046_18710), FZ046_20345.
* L-Serine <=> O-Phospho-L-serine. O-Phospho-L-serine + H2O <=> L-Serine + Orthophosphate (R00582, EC 3.1.3.3). Catalysed by phosphoserine phosphatase: serB (FZ046_15490).
* O-Phospho-L-serine <=> 3-Phosphonooxypyruvate. O-Phospho-L-serine + 2-Oxoglutarate <=> 3-Phosphonooxypyruvate + L-Glutamate (R04173, EC 2.6.1.52). Catalysed by phosphoserine aminotransferase: FZ046_01555.
* L-Serine <=> L-Cysteine. L-Serine + Hydrogen sulfide <=> L-Cysteine + H2O (R00891, EC 4.2.1.22). Catalysed by cystathionine beta-synthase: FZ046_26555.
* L-Serine <=> L-Cystathionine. L-Serine + L-Homocysteine <=> L-Cystathionine + H2O (R01290, EC 4.2.1.22). Catalysed by cystathionine beta-synthase: FZ046_26555.
* L-Cystathionine <=> L-Cysteine. L-Cystathionine + H2O <=> L-Cysteine + Ammonia + 2-Oxobutanoate (R01001, EC 4.4.1.1). Catalysed by cystathionine gamma-lyase: FZ046_15820.
* L-Homocysteine <=> L-Methionine. 5-Methyltetrahydrofolate + L-Homocysteine <=> Tetrahydrofolate + L-Methionine (R00946, EC 2.1.1.13). Catalysed by 5-methyltetrahydrofolate--homocysteine methyltransferase: metH (FZ046_21855).
* 2-(2'-Methylthio)ethylmalic acid <=> 3-(2'-Methylthio)ethylmalic acid (R08620, EC 4.2.1.170). Catalysed by 3-isopropylmalate/(R)-2-methylmalate dehydratase large subunit: leuC.
* 2-Oxo-5-methylthiopentanoic acid <=> Homomethionine. 2-Oxo-5-methylthiopentanoic acid + L-Amino acid <=> Homomethionine + 2-Oxo acid (R08622, EC 2.6.1.-). Catalysed by branched-chain amino acid aminotransferase: FZ046_08400, FZ046_22325.
* D-Glycerate <=> 2-Phospho-D-glycerate. D-Glycerate + ATP <=> 2-Phospho-D-glycerate + ADP (R08572, EC 2.7.1.165). Catalysed by glycerate 2-kinase: FZ046_22300.
* 2-Phospho-D-glycerate <=> Phosphoenolpyruvate. 2-Phospho-D-glycerate <=> Phosphoenolpyruvate + H2O (R00658, EC 4.2.1.11). Catalysed by enolase 1/2/3: FZ046_00045.
* 2-Phospho-D-glycerate <=> 3-Phospho-D-glycerate (R01518, EC 5.4.2.11). Catalysed by 2,3-bisphosphoglycerate-dependent phosphoglycerate mutase: FZ046_09625.
* Ammonia <=> L-Glutamine. L-Glutamine + H2O <=> L-Glutamate + Ammonia (R00256, EC 3.5.1.2, 6.3.5.5). Catalysed by carbamoyl-phosphate synthase large subunit: carB; carbamoyl-phosphate synthase small subunit: carA; phosphoribosylformylglycinamidine synthase subunit PurQ / glutaminase: purQ (FZ046_02110).
* L-Proline <=> (S)-1-Pyrroline-5-carboxylate. L-Proline + NAD+ <=> (S)-1-Pyrroline-5-carboxylate + NADH + H+ (R01248, EC 1.5.1.2). Catalysed by pyrroline-5-carboxylate reductase: FZ046_09670.
* L-Proline <=> (S)-1-Pyrroline-5-carboxylate. L-Proline + NADP+ <=> (S)-1-Pyrroline-5-carboxylate + NADPH + H+ (R01251, EC 1.5.1.2). Catalysed by pyrroline-5-carboxylate reductase: FZ046_09670.
* L-Proline <=> (S)-1-Pyrroline-5-carboxylate. L-Proline + Quinone <=> (S)-1-Pyrroline-5-carboxylate + Hydroquinone (R01253, EC 1.5.5.2). Catalysed by proline dehydrogenase: FZ046_26000.
* ATP + Glycerol <=> ADP + sn-Glycerol 3-phosphate (R00847, EC 2.7.1.30). Catalysed by glycerol kinase: FZ046_02325, glpK (FZ046_03735).
* Links sn-Glycerol 3-phosphate and Glycerol. sn-Glycerol 3-phosphate + H2O <=> Glycerol + Orthophosphate (R00841, EC 3.1.3.21). Catalysed by glycerol-1-phosphatase: FZ046_19415.
* Links 1-Acylglycerol and Glycerol. 1-Acylglycerol + H2O <=> Glycerol + Fatty acid (R01351, EC 3.1.1.23). Catalysed by acylglycerol lipase: FZ046_05925.
* Links D-Glyceraldehyde and D-Glycerate. D-Glyceraldehyde + NAD+ + H2O <=> D-Glycerate + NADH + H+ (R01752, EC 1.2.1.3). Catalysed by aldehyde dehydrogenase (NAD+): FZ046_02225, FZ046_05590, FZ046_07960, FZ046_10785, FZ046_12870, FZ046_24185.
* Phosphatidate <=> CDP-diacylglycerol. CDP-diacylglycerol + H2O <=> CMP + Phosphatidate (R01797, EC 3.6.1.26). Catalysed by CDP-diacylglycerol pyrophosphatase: FZ046_21305.
* CDP-diacylglycerol <=> Phosphatidylserine. CDP-diacylglycerol + L-Serine <=> CMP + Phosphatidylserine (R01800, EC 2.7.8.8). Catalysed by CDP-diacylglycerol---serine O-phosphatidyltransferase: FZ046_09365.
* Phosphatidylserine <=> Phosphatidylethanolamine. Phosphatidylserine <=> Phosphatidylethanolamine + CO2 (R02055, EC 4.1.1.65). Catalysed by phosphatidylserine decarboxylase: FZ046_09370.
* Phosphatidate <=> CDP-diacylglycerol. CTP + Phosphatidate <=> Diphosphate + CDP-diacylglycerol (R01799, EC 2.7.7.41). Catalysed by phosphatidate cytidylyltransferase: FZ046_16330.
* Phosphatidate <=> 1-Acyl-sn-glycerol 3-phosphate. Phosphatidate + CoA <=> 1-Acyl-sn-glycerol 3-phosphate + Acyl-CoA (R02241, EC 2.3.1.51). Catalysed by 1-acyl-sn-glycerol-3-phosphate acyltransferase: FZ046_22180.
* 1,2-Diacyl-sn-glycerol <=> Phosphatidate. ATP + 1,2-Diacyl-sn-glycerol <=> ADP + Phosphatidate (R02240, EC 2.7.1.107). Catalysed by diacylglycerol kinase (ATP): FZ046_22675.
* Links Triacylglycerol and 1,2-Diacyl-sn-glycerol. Triacylglycerol + CoA <=> 1,2-Diacyl-sn-glycerol + Acyl-CoA (R02251, EC 2.3.1.20). Catalysed by wax synthase / diacylglycerol O-acyltransferase: FZ046_00345, FZ046_05500, FZ046_06935, FZ046_06940, FZ046_13375, FZ046_16370, FZ046_22435, FZ046_23815, FZ046_24565; diacylglycerol O-acyltransferase / trehalose O-mycolyltransferase / mycolyltransferase Ag85: FZ046_05105, FZ046_14580, FZ046_20155.
* ADP <=> ATP. ATP + NDP <=> ADP + Nucleoside triphosphate (R00331, EC 2.7.4.6). Catalysed by nucleoside-diphosphate kinase: FZ046_23450.
* L-Ornithine <=> L-Glutamate 5-semialdehyde. L-Ornithine + 2-Oxoglutarate <=> L-Glutamate 5-semialdehyde + L-Glutamate (R00667, EC 2.6.1.13). Catalysed by ornithine--oxo-acid transaminase: rocD (FZ046_11305).
* L-Glutamate 5-semialdehyde <=> L-Glutamyl 5-phosphate. L-Glutamate 5-semialdehyde + Orthophosphate + NADP+ <=> L-Glutamyl 5-phosphate + NADPH + H+ (R03313, EC 1.2.1.41). Catalysed by glutamate-5-semialdehyde dehydrogenase: FZ046_23385.
* N-Acetyl-L-glutamate 5-semialdehyde <=> N-Acetyl-L-glutamate 5-phosphate. N-Acetyl-L-glutamate 5-semialdehyde + Orthophosphate + NADP+ <=> N-Acetyl-L-glutamate 5-phosphate + NADPH + H+ (R03443, EC 1.2.1.38). Catalysed by N-acetyl-gamma-glutamyl-phosphate reductase: FZ046_19310.
* N-Methylputrescine <=> 1-Methylpyrrolinium. N-Methylputrescine + Oxygen + H+ <=> 1-Methylpyrrolinium + Hydrogen peroxide + Ammonia (R04027, EC 1.4.3.21). Catalysed by primary-amine oxidase: FZ046_16305.
* sn-Glycerol 3-phosphate <=> Glycerone phosphate. sn-Glycerol 3-phosphate + NAD+ <=> Glycerone phosphate + NADH + H+ (R00842, EC 1.1.1.94). Catalysed by glycerol-3-phosphate dehydrogenase (NAD(P)+): FZ046_10275, FZ046_15815.
* sn-Glycerol 3-phosphate <=> Glycerone phosphate. sn-Glycerol 3-phosphate + NADP+ <=> Glycerone phosphate + NADPH + H+ (R00844, EC 1.1.1.94). Catalysed by glycerol-3-phosphate dehydrogenase (NAD(P)+): FZ046_10275, FZ046_15815.
* sn-Glycerol 3-phosphate <=> Glycerone phosphate. sn-Glycerol 3-phosphate + FAD <=> Glycerone phosphate + FADH2 (R00848, EC 1.1.5.3). Catalysed by glycerol-3-phosphate dehydrogenase: FZ046_02330, FZ046_12390, FZ046_22660.
* sn-Glycerol 3-phosphate <=> 1-Acyl-sn-glycerol 3-phosphate. sn-Glycerol 3-phosphate + Acyl-CoA <=> 1-Acyl-sn-glycerol 3-phosphate + CoA (R00851, EC 2.3.1.15). Catalysed by glycerol-3-phosphate O-acyltransferase: FZ046_23805.
